A KEGG organism pathway
Organism: Halorientalis sp. IM1011 (Prokaryotes > Archaea > Methanobacteriota > Halorientalis)
Derived from the reference map by orthology, which does not show that the pathway is active here.

Reaction sequence 1:
Step 1: D-Fructose 6-phosphate => D-Glucosamine 6-phosphate. L-Glutamine + D-Fructose 6-phosphate <=> L-Glutamate + D-Glucosamine 6-phosphate (R00768, EC 2.6.1.16). Catalysed by glutamine---fructose-6-phosphate transaminase (isomerizing): BV210_11180, BV210_17845.
Step 2: D-Glucosamine 6-phosphate => alpha-D-Glucosamine 1-phosphate. alpha-D-Glucosamine 1-phosphate <=> D-Glucosamine 6-phosphate (R02060, EC 5.4.2.10). Catalysed by phosphoglucosamine mutase: BV210_09720.
Step 3: alpha-D-Glucosamine 1-phosphate => N-Acetyl-alpha-D-glucosamine 1-phosphate. Acetyl-CoA + alpha-D-Glucosamine 1-phosphate <=> CoA + N-Acetyl-alpha-D-glucosamine 1-phosphate (R05332, EC 2.3.1.157). Catalysed by UDP-N-acetylglucosamine diphosphorylase / glucose-1-phosphate thymidylyltransferase / UDP-N-acetylgalactosamine diphosphorylase / glucosamine-1-phosphate N-acetyltransferase / galactosamine-1-phosphate N-acetyltransferase: BV210_15455, BV210_17765.
Step 4: N-Acetyl-alpha-D-glucosamine 1-phosphate => UDP-N-acetyl-alpha-D-glucosamine. UTP + N-Acetyl-alpha-D-glucosamine 1-phosphate <=> Diphosphate + UDP-N-acetyl-alpha-D-glucosamine (R00416, EC 2.7.7.23). Catalysed by UDP-N-acetylglucosamine diphosphorylase / glucose-1-phosphate thymidylyltransferase / UDP-N-acetylgalactosamine diphosphorylase / glucosamine-1-phosphate N-acetyltransferase / galactosamine-1-phosphate N-acetyltransferase: BV210_15455, BV210_17765.

Reaction sequence 2 (genes listed for only part of it):
Step 1: D-Fructose 6-phosphate => D-Glucosamine 6-phosphate. Reaction R00768 (BV210_11180, BV210_17845), as in step 1 of reaction sequence 1.
Step 2: D-Glucosamine 6-phosphate <=> D-Galactosamine 6-phosphate. Reaction R12220. No gene is listed for this step.
Step 3: D-Galactosamine 6-phosphate => alpha-D-Galactosamine 1-phosphate. Reaction R12221. No gene is listed for this step.
Step 4: alpha-D-Galactosamine 1-phosphate => N-Acetyl-alpha-D-galactosamine 1-phosphate. Acetyl-CoA + alpha-D-Galactosamine 1-phosphate <=> CoA + N-Acetyl-alpha-D-galactosamine 1-phosphate (R12242, EC 2.3.1.276). Catalysed by UDP-N-acetylglucosamine diphosphorylase / glucose-1-phosphate thymidylyltransferase / UDP-N-acetylgalactosamine diphosphorylase / glucosamine-1-phosphate N-acetyltransferase / galactosamine-1-phosphate N-acetyltransferase: BV210_15455, BV210_17765.
Step 5: N-Acetyl-alpha-D-galactosamine 1-phosphate => UDP-N-acetyl-D-galactosamine. UTP + N-Acetyl-alpha-D-galactosamine 1-phosphate <=> Diphosphate + UDP-N-acetyl-D-galactosamine (R10183, EC 2.7.7.83). Catalysed by UDP-N-acetylglucosamine diphosphorylase / glucose-1-phosphate thymidylyltransferase / UDP-N-acetylgalactosamine diphosphorylase / glucosamine-1-phosphate N-acetyltransferase / galactosamine-1-phosphate N-acetyltransferase: BV210_15455, BV210_17765.

Reaction sequence 3 (genes listed for only part of it):
Step 1: alpha-D-Glucose => alpha-D-Glucose 6-phosphate. ATP + alpha-D-Glucose <=> ADP + alpha-D-Glucose 6-phosphate (R01786, EC 2.7.1.2). Catalysed by glucokinase: BV210_12370.
Step 2: alpha-D-Glucose 6-phosphate => D-Glucose 1-phosphate. D-Glucose 1-phosphate <=> alpha-D-Glucose 6-phosphate (R00959, EC 5.4.2.2). Catalysed by phosphomannomutase / phosphoglucomutase: BV210_08750.
Step 3: D-Glucose 1-phosphate => UDP-glucose. Reaction R00289. No gene is listed for this step.

Reaction sequence 4 (genes listed for only part of it):
Step 1: D-Glucose 1-phosphate => dTDP-glucose. dTTP + D-Glucose 1-phosphate <=> Diphosphate + dTDP-glucose (R02328, EC 2.7.7.24). Catalysed by glucose-1-phosphate thymidylyltransferase: BV210_03910, BV210_11175, BV210_11695, BV210_11755, BV210_18970; UDP-N-acetylglucosamine diphosphorylase / glucose-1-phosphate thymidylyltransferase / UDP-N-acetylgalactosamine diphosphorylase / glucosamine-1-phosphate N-acetyltransferase / galactosamine-1-phosphate N-acetyltransferase: BV210_15455, BV210_17765.
Step 2: dTDP-glucose => dTDP-4-oxo-6-deoxy-D-glucose. dTDP-glucose <=> dTDP-4-oxo-6-deoxy-D-glucose + H2O (R06513, EC 4.2.1.46). Catalysed by dTDP-glucose 4,6-dehydratase: BV210_11705.
Step 3: dTDP-4-oxo-6-deoxy-D-glucose => dTDP-4-dehydro-beta-L-rhamnose. Reaction R06514. No gene is listed for this step.
Step 4: dTDP-4-dehydro-beta-L-rhamnose => dTDP-L-rhamnose. Reaction R02777. No gene is listed for this step.

Reaction sequence 5 (genes listed for only part of it):
Step 1: UDP-N-acetyl-alpha-D-glucosamine => UDP-N-acetyl-2-amino-2-deoxy-D-glucuronate. UDP-N-acetyl-alpha-D-glucosamine + 2 NAD+ + H2O <=> UDP-N-acetyl-2-amino-2-deoxy-D-glucuronate + 2 NADH + 2 H+ (R00421, EC 1.1.1.136). Catalysed by UDP-N-acetyl-D-glucosamine/UDP-N-acetyl-D-galactosamine dehydrogenase: BV210_17860.
Step 2: UDP-N-acetyl-2-amino-2-deoxy-D-glucuronate <=> UDP-N-acetyl-D-galactosaminuronic acid. Reaction R08706. No gene is listed for this step.
Step 3: From the substrate of step 1: UDP-N-acetyl-alpha-D-glucosamine <=> UDP-N-acetyl-D-galactosamine. Reaction R00418. No gene is listed for this step.
Step 4: UDP-N-acetyl-D-galactosamine => UDP-N-acetyl-D-galactosaminuronic acid. UDP-N-acetyl-D-galactosamine + 2 NAD+ + H2O <=> UDP-N-acetyl-D-galactosaminuronic acid + 2 NADH + 2 H+ (R06894, EC 1.1.1.-). Catalysed by UDP-N-acetyl-D-glucosamine/UDP-N-acetyl-D-galactosamine dehydrogenase: BV210_17860.

Reaction sequence 6 (genes listed for only part of it):
Step 1: D-Mannose => D-Mannose 6-phosphate. Reaction R01326. No gene is listed for this step.
Step 2: D-Mannose 6-phosphate <=> D-Mannose 1-phosphate (R01818, EC 5.4.2.8). Catalysed by phosphomannomutase / phosphoglucomutase: BV210_08750.
Step 3: D-Mannose 1-phosphate => GDP-mannose. GTP + D-Mannose 1-phosphate <=> Diphosphate + GDP-mannose (R00885, EC 2.7.7.13). Catalysed by mannose-1-phosphate guanylyltransferase: BV210_09315.

Further reactions:
UDP-glucose => UDP-glucuronate. UDP-glucose + H2O + 2 NAD+ <=> UDP-glucuronate + 2 NADH + 2 H+ (R00286, EC 1.1.1.22). Catalysed by UDPglucose 6-dehydrogenase: BV210_11825.
UDP-N-acetyl-alpha-D-glucosamine <=> UDP-N-acetyl-D-mannosamine (R00420, EC 5.1.3.14). Catalysed by UDP-N-acetylglucosamine 2-epimerase (non-hydrolysing): BV210_19220.
UDP-glucose <=> UDP-alpha-D-galactose (R00291, EC 5.1.3.2). Catalysed by UDP-glucose 4-epimerase: BV210_00785, BV210_14540.
alpha-D-Glucose 6-phosphate <=> D-Fructose 6-phosphate (R13199, EC 5.3.1.9). Catalysed by glucose-6-phosphate isomerase: BV210_11100.
UDP-glucose => UDP-6-sulfoquinovose. UDP-glucose + Sulfite <=> UDP-6-sulfoquinovose + H2O (R05775, EC 3.13.1.1). Catalysed by UDP-sulfoquinovose synthase: BV210_11195.

The pathway described above: Biosynthesis of nucleotide sugars - Halorientalis sp. IM1011
KEGG pathway hali01250
Class: Pathway map

Modules complete in this genome:
UDP-GlcNAc biosynthesis, prokaryotes, Fru-6P => UDP-GlcNAc (M00909)
